Mitsuokella_SEED_model (itsamit/BovineGut): genome-scale metabolic model of an organism or community that the file does not name
File SR_Final.sbml in the GitHub repository itsamit/BovineGut.

The model has 1280 reactions, 1320 metabolites and 613 genes. Metabolites by compartment: cytosol_0 1153, extracellular_0 167.
The model file names no subsystems; reactions are grouped by the subsystem or pathway that their identifiers have in BiGG, VMH, KEGG or MetaCyc, so a group may be only a fragment of its pathway.

Subsystems (reactions, genes):
- Reactions with no subsystem: 355, 218
- Transport: 92, 79
- Exchange and demand reactions: 86, 0
- Purine metabolism: 54, 34
- Pyrimidine metabolism: 43, 32
- Fatty acid biosynthesis: 38, 4
- Porphyrin and chlorophyll metabolism: 37, 16
- Glycine, serine and threonine metabolism: 21, 22
- Cysteine and methionine metabolism: 20, 18
- Glycolysis / Gluconeogenesis: 20, 22
- Arginine and proline metabolism: 20, 15
- Phenylalanine, tyrosine and tryptophan biosynthesis: 20, 23
- Amino sugar and nucleotide sugar metabolism: 19, 22
- Galactose metabolism: 18, 22
- Lipopolysaccharide biosynthesis: 18, 14
- Nicotinate and nicotinamide metabolism: 17, 15
- Alanine, aspartate and glutamate metabolism: 15, 21
- Pentose phosphate pathway: 14, 16
- Pentose and glucuronate interconversions: 13, 16
- Histidine metabolism: 13, 15
- Terpenoid backbone biosynthesis: 12, 9
- Folate biosynthesis: 11, 9
- Valine, leucine and isoleucine biosynthesis: 11, 5
- Starch and sucrose metabolism: 10, 10
- Pantothenate and CoA biosynthesis: 10, 8
- Lysine biosynthesis: 10, 5
- Riboflavin metabolism: 9, 5
- Vitamin B6 metabolism: 9, 6
- Thiamine metabolism: 9, 7
- Glyoxylate and dicarboxylate metabolism: 9, 10
- Fructose and mannose metabolism: 8, 9
- One carbon pool by folate: 8, 5
- Pyruvate metabolism: 8, 11
- Propanoate metabolism: 7, 7
- Valine, leucine and isoleucine degradation: 7, 4
- Naphthalene degradation: 7, 2
- Ubiquinone and other terpenoid-quinone biosynthesis: 7, 5
- Peptidoglycan biosynthesis: 6, 4
- Primary bile acid biosynthesis: 6, 12
- Glycerophospholipid metabolism: 6, 6
- beta-Alanine metabolism: 6, 8
- Anthocyanin biosynthesis: 6, 1
- Glutathione metabolism: 6, 4
- Streptomycin biosynthesis: 5, 5
- Fatty acid elongation: 5, 1
- Lysine degradation: 4, 4
- Methane metabolism: 4, 7
- Phenylalanine metabolism: 4, 5
- Phenylpropanoid biosynthesis: 4, 1
- Atrazine degradation: 4, 3
- D-Glutamine and D-glutamate metabolism: 4, 4
- Inositol phosphate metabolism: 4, 4
- Sphingolipid metabolism: 3, 3
- Limonene and pinene degradation: 3, 2
- Ascorbate and aldarate metabolism: 3, 3
- Geraniol degradation: 3, 1
- Benzoate degradation: 3, 3
- Citrate cycle (TCA cycle): 3, 4
- Carbon fixation in photosynthetic organisms: 3, 4
- Aminobenzoate degradation: 3, 3
- Tyrosine metabolism: 3, 2
- Polycyclic aromatic hydrocarbon degradation: 3, 2
- Nitrogen metabolism: 3, 3
- Drug metabolism - cytochrome P450: 3, 1
- Butanoate metabolism: 3, 4
- Tryptophan metabolism: 3, 2
- Glycerolipid metabolism: 3, 4
- glycerol-3-phosphate to cytochrome bo oxidase electron transfer: 2, 2
- Selenocompound metabolism: 2, 2
- Taurine and hypotaurine metabolism: 2, 3
- Phosphonate and phosphinate metabolism: 2, 2
- Sulfur metabolism: 2, 2
- Arachidonic acid metabolism: 2, 1
- Ether lipid metabolism: 2, 1
- Cyanoamino acid metabolism: 2, 4
- superpathway of chorismate metabolism: 2, 2
- Chloroalkane and chloroalkene degradation: 2, 1
- Lipid A-core biosynthesis (E. coli K-12): 2, 3
- Fatty Acid Degradation: 2, 2
- adenosylcobalamin biosynthesis II (aerobic): 2, 1
- D-Alanine metabolism: 2, 2
- aerobic respiration I (cytochrome c): 2, 6
- Xylene degradation: 2, 1
- Glycosphingolipid biosynthesis - ganglio series: 2, 3
- Zeatin biosynthesis: 2, 1
- long-chain fatty acid activation: 2, 1
- Drug metabolism - other enzymes: 2, 2
- superpathway of purines degradation in plants: 1, 1
- superpathway of (Kdo)2-lipid A biosynthesis: 1, 1
- Ethylbenzene degradation: 1, 1
- (aminomethyl)phosphonate degradation: 1, 1
- 2-deoxy-D-glucose 6-phosphate degradation: 1, 1
- poly(ribitol phosphate) wall teichoic acid biosynthesis I (B. subtilis): 1, 1
- fructan biosynthesis: 1, 2
- glycerol degradation I: 1, 1
- citrate lyase activation: 1, 1
- Clavulanic acid biosynthesis: 1, 1
- 1,3-propanediol biosynthesis (engineered): 1, 3
- DDT degradation: 1, 1
- rubber biosynthesis: 1, 1
- sophoraflavanone G biosynthesis: 1, 1
- galactitol degradation: 1, 2
- glycerol degradation V: 1, 6
- heterolactic fermentation: 1, 1
- superpathway of phospholipid biosynthesis II (plants): 1, 1
- ATP biosynthesis: 1, 5
- Biotin metabolism: 1, 1
- Dioxin degradation: 1, 1
- lactose degradation II: 1, 2
- ophiobolin F biosynthesis: 1, 2
- Metabolism of xenobiotics by cytochrome P450: 1, 1
- Retinol metabolism: 1, 1
- L-lysine biosynthesis V: 1, 1
- Sesquiterpenoid and triterpenoid biosynthesis: 1, 1
- Carbon fixation pathways in prokaryotes: 1, 5
- Styrene degradation: 1, 1
- sedoheptulose bisphosphate bypass: 1, 2
- L-cysteine degradation III: 1, 1
- Monoterpenoid biosynthesis: 1, 1
- 2'-deoxymugineic acid phytosiderophore biosynthesis: 1, 1
- L-isoleucine degradation I: 1, 0
- L-leucine degradation I: 1, 0
- superpathway of branched chain amino acid biosynthesis: 1, 0

Biomass reaction GramNegativeBiomass auto biomass: 0.0250106 Peptidoglycan polymer (n subunits) + 0.154519 L-Phenylalanine + 0.010648 Phosphatidylglycerol dioctadecanoyl + 0.00309647 FAD + Protein biosynthesis + 0.010648 phosphatidylethanolamine dioctadecanoyl + 0.010648 Diisoheptadecanoylphosphatidylglycerol + 0.285438 L-Lysine + 0.135407 GTP + 0.00309647 CoA + 0.00309647 Ca2+ + 0.0160207 dGTP + 0.00309647 Siroheme + 40.1102 ATP + 0.241799 L-Isoleucine + 0.00309647 NAD + 0.00309647 Pyridoxal phosphate + 0.010648 Isoheptadecanoylcardiolipin (B. subtilis) + 0.010648 Dianteisoheptadecanoylphosphatidylethanolamine + 0.211073 L-Threonine + 0.120677 L-Tyrosine + 0.246697 L-Arginine + 0.00309647 Mn2+ + 0.0908319 UTP + 0.00309647 ACP + 0.427934 L-Alanine + 0.00309647 Mg + 0.352233 L-Valine + 0.00309647 NADP + DNA replication + 0.375389 L-Leucine + 0.0792636 L-Histidine + 0.010648 Anteisoheptadecanoylcardiolipin (B. subtilis) + 0.00309647 Heme + 0.00309647 Cu2+ + 0.0160207 dCTP + 0.00309647 fe3 + RNA transcription + 0.00309647 Putrescine + 0.00309647 K+ + 0.010648 Diisoheptadecanoylphosphatidylethanolamine + 0.00309647 10-Formyltetrahydrofolate + 0.0472019 L-Tryptophan + 0.010648 Stearoylcardiolipin (B. subtilis) + 0.00309647 Co2+ + 0.0250106 core oligosaccharide lipid A + 0.00309647 Sulfate + 0.219088 L-Glutamine + 0.50987 Glycine + 0.0841036 CTP + 0.00309647 Riboflavin + 0.00309647 Zn2+ + 0.0250106 Bactoprenyl diphosphate + 0.0160207 dATP + 0.0160207 TTP + 0.00309647 5-Methyltetrahydrofolate + 0.184355 L-Proline + 0.00309647 GSH + 0.00309647 S-Adenosyl-L-methionine + 0.00309647 Calomide + 0.010648 Dianteisoheptadecanoylphosphatidylglycerol + 0.0761465 L-Cysteine + 0.00309647 Cl- => 0.00309647 Dimethylbenzimidazole + 0.00309647 apo-ACP + 39.9969 Phosphate + 0.0250106 Peptidoglycan polymer (n-1 subunits) + Biomass + 0.00309647 Cobinamide + 40 H+ + 40 ADP